Organism: Saccharomyces cerevisiae
Category: Metabolic

## Summary
The biosynthesis of cardiolipin (CL) begins in the endoplasmic reticulum. Glycerone phosphate interacts with an NADPH resulting in the release of NADP and glycerol 3-phosphate. Glycerol 3-phosphate reacts with glycerol-3-phosphate O-acyltransferase resulting in the release of 1-acyl-sn-glycerol 3-phosphate (lysophosphatidic acid or LysoPA). The resulting compound reacts with an acyl-CoA via lysophosphatidate acyltransferase, resulting in the release of a phosphatidic acid (PA or 1,2-diacyl-sn-glycerol 3-phosphate). Phosphatidic acid is transported to the mitochondrial outer membrane. Once in, it gets transported into the mitochondrial inner membrane. The phosphatidic acid reacts with cytidine triphosphate through a phosphatidate cytidyltransferase resulting in the release of a CDP-diacylglycerol (CDP-DG). The resulting compound reacts with a glycerol 3-phosphate through a CDP-diacylglycerol-glycerol-3-phosphate 3-phosphatidyltransferase resulting in the release of cytidine monophosphate and phosphatidylglycerophosphate (PGP). PGP reacts with phosphatidylglycerophosphatase GEP4 resulting in the release of phosphatidylglycerol (PG). PG reacts with a CDP-DG through a cardiolipin synthase resulting in the release of CL and cytidine monophosphate. Cardiolipin remodelling begins with the removal of an acyl chain to form 1-monolysocardiolipin (1-MLCL) via the lipase Cld1p. This is followed by the enzyme Taz1p transferring an acyl chain from a phospholipid (e.g. phosphatidylcholine) to reform cardiolipin.

## Reactions and transport
1. Hydrogen Ion + Glycerone phosphate + NADPH => NADP + Glycerol 3-phosphate
2. (2E)-Hexadecenoyl-CoA + Glycerol 3-phosphate => Coenzyme A + 1-palmitoylglycerol 3-phosphate; catalysed by Glycerol-3-phosphate O-acyltransferase (GPT2, SCT1)
3. Palmityl-CoA + 1-palmitoylglycerol 3-phosphate => Coenzyme A + PA(14:1(9Z)/16:0); catalysed by oleoyl-CoA: lysophosphatidate acyltransferase (LOA1, ALE1, TGL4, SLC1, TGL5)
4. Transport: PA(14:1(9Z)/16:0) [Mitochondrial Outer Membrane] => PA(14:1(9Z)/16:0) [Inner Membrane]; transporter: Ups1/Mdm35p heterodimer (UPS1, MDM35)
5. Transport: PA(14:1(9Z)/16:0) [Endoplasmic Reticulum] => PA(14:1(9Z)/16:0) [Mitochondrial Outer Membrane]; transporter: ERMES COMPLEX (MMM1, MDM12, MDM10, MDM34)
6. Cytidine triphosphate + Hydrogen Ion + PA(14:1(9Z)/16:0) => Pyrophosphate + CDP-DG(14:1(9Z)/16:0); catalysed by Phosphatidate cytidylyltransferase (CDS1, TAM41); EC 2.7.7.41
7. CDP-DG(14:1(9Z)/16:0) + Glycerol 3-phosphate => Cytidine monophosphate + PGP(14:1(9Z)/16:0) + Hydrogen Ion; catalysed by CDP-diacylglycerol--glycerol-3-phosphate 3-phosphatidyltransferase (PGS1); EC 2.7.8.5
8. Water + PGP(14:1(9Z)/16:0) => PG(14:1(9Z)/16:0) + Phosphate; catalysed by Phosphatidylglycerophosphatase GEP4, mitochondrial (GEP4); EC 3.1.3.27
9. PG(14:1(9Z)/16:0) + CDP-DG(16:1(9Z)/22:1(9Z)) => Cytidine monophosphate + CL(14:1(9Z)/16:0/16:1(9Z)/22:1(9Z)) + Hydrogen Ion; catalysed by Cardiolipin synthase (CMP-forming) (CRD1); EC 2.7.8.41
10. CL(14:1(9Z)/16:0/16:1(9Z)/22:1(9Z)) => CL(14:1(9Z)/16:0/16:1(9Z)/22:1(9Z)) (the change is not specified)
11. CL(14:1(9Z)/16:0/16:1(9Z)/22:1(9Z)) => 1-MLCL(0:0/14:1(9Z)/16:0/16:1(9Z)); catalysed by lipase Cldp1 (CENPK1137D_3078)
12. 1-MLCL(0:0/14:1(9Z)/16:0/16:1(9Z)) => 2-MLCL(14:1(9Z)/16:0/16:1(9Z)/0:0)
13. 2-MLCL(14:1(9Z)/16:0/16:1(9Z)/0:0) => 2-MLCL(14:1(9Z)/16:0/16:1(9Z)/0:0) (the change is not specified)
14. 2-MLCL(14:1(9Z)/16:0/16:1(9Z)/0:0) => CL(14:1(9Z)/16:0/16:1(9Z)/22:1(9Z)); catalysed by transacylase Taz1p (CENPK1137D_1833)

## Proteins
Glycerol-3-phosphate O-acyltransferase 2 (GPT2, P36148); Glycerol-3-phosphate O-acyltransferase 1 (SCT1, P32784); acyl-CoA:lyso-phospholipid acyltransferase (ALE1, Q08548); Probable 1-acyl-sn-glycerol-3-phosphate acyltransferase (SLC1, P33333); Lipase 4 (TGL4, P36165); Lysophosphatidic acid:oleoyl-CoA acyltransferase 1 (LOA1, Q06508); Lipase 5 (TGL5, Q12043); CDP-diacylglycerol--glycerol-3-phosphate 3-phosphatidyltransferase (PGS1, P25578); Phosphatidate cytidylyltransferase, mitochondrial (TAM41, P53230); Phosphatidylglycerophosphatase GEP4, mitochondrial (GEP4, P38812); Protein UPS1, mitochondrial (UPS1, Q05776); Mitochondrial distribution and morphology protein 34 (MDM34, P53083); Phosphatidate cytidylyltransferase (CDS1, P38221); Mitochondrial distribution and morphology protein 35 (MDM35, O60200); Maintenance of mitochondrial morphology protein 1 (MMM1, P41800); Mitochondrial distribution and morphology protein 10 (MDM10, P18409); Mitochondrial distribution and morphology protein 12 (MDM12, Q92328); Cardiolipin synthase (CMP-forming) (CRD1, Q07560); lipase Cldp1 (CENPK1137D_3078, N1P9W4); transacylase Taz1p (CENPK1137D_1833, N1NWI7)

## Metabolites
(2E)-Hexadecenoyl-CoA; 1-MLCL(0:0/14:1(9Z)/16:0/16:1(9Z)); 1-palmitoylglycerol 3-phosphate; 2-MLCL(14:1(9Z)/16:0/16:1(9Z)/0:0); CDP-DG(14:1(9Z)/16:0); CDP-DG(16:1(9Z)/22:1(9Z)); CL(14:1(9Z)/16:0/16:1(9Z)/22:1(9Z)); Coenzyme A; Cytidine monophosphate; Cytidine triphosphate; Glycerol 3-phosphate; Glycerone phosphate; Hydrogen Ion; NADP; NADPH; PA(14:1(9Z)/16:0); PG(14:1(9Z)/16:0); PGP(14:1(9Z)/16:0); Palmityl-CoA; Phosphate; Pyrophosphate; Water

Pathway: Cardiolipin Biosynthesis CL(14:1(9Z)/16:0/16:1(9Z)/22:1(9Z)) (SMP0010176, PW011034)